Pathway: Glycine, serine and threonine metabolism - Buchnera aphidicola W106 (Myzus persicae)
KEGG pathway bapw00260
Organism: Buchnera aphidicola W106 (Myzus persicae) (Prokaryotes > Bacteria > Enterobacteria > Buchnera)
The steps and any description are KEGG's general ones. This genome's genes are matched to them by orthology.
Class: Metabolism > Amino acid metabolism

Serine is derived from 3-phospho-D-glycerate, an intermediate of glycolysis, and glycine is derived from serine. Threonine is an essential amino acid, which animals cannot synthesize. In bacteria and plants, threonine is derived from aspartate.

Threonine biosynthesis, aspartate => homoserine => threonine (module M00018, complete in this genome)
1. L-Aspartate => 4-Phospho-L-aspartate. ATP + L-Aspartate <=> ADP + 4-Phospho-L-aspartate (R00480, EC 2.7.2.4). Catalysed by bifunctional aspartokinase / homoserine dehydrogenase 1: thra (BUMPW106_CDS00401).
2. 4-Phospho-L-aspartate => L-Aspartate 4-semialdehyde. L-Aspartate 4-semialdehyde + Orthophosphate + NADP+ <=> 4-Phospho-L-aspartate + NADPH + H+ (R02291, EC 1.2.1.11). Catalysed by aspartate-semialdehyde dehydrogenase: asd (BUMPW106_CDS00151).
3. L-Aspartate 4-semialdehyde <=> L-Homoserine. L-Homoserine + NAD+ <=> L-Aspartate 4-semialdehyde + NADH + H+ (R01773, EC 1.1.1.3). Catalysed by bifunctional aspartokinase / homoserine dehydrogenase 1: thra. Alternatively: L-Homoserine + NADP+ <=> L-Aspartate 4-semialdehyde + NADPH + H+ (R01775, EC 1.1.1.3). Catalysed by bifunctional aspartokinase / homoserine dehydrogenase 1: thra.
4. L-Homoserine => O-Phospho-L-homoserine. ATP + L-Homoserine <=> ADP + O-Phospho-L-homoserine (R01771, EC 2.7.1.39). Catalysed by homoserine kinase: thrb (BUMPW106_CDS00402).
5. O-Phospho-L-homoserine => L-Threonine. O-Phospho-L-homoserine + H2O <=> L-Threonine + Orthophosphate (R01466, EC 4.2.3.1). Catalysed by threonine synthase: thrc (BUMPW106_CDS00403).

Further reactions
Glycine <=> L-Serine. 5,10-Methylenetetrahydrofolate + Glycine + H2O <=> Tetrahydrofolate + L-Serine (R00945, EC 2.1.2.1). Catalysed by glycine hydroxymethyltransferase: glya (BUMPW106_CDS00308).
3-Phosphonooxypyruvate <=> O-Phospho-L-serine. O-Phospho-L-serine + 2-Oxoglutarate <=> 3-Phosphonooxypyruvate + L-Glutamate (R04173, EC 2.6.1.52). Catalysed by phosphoserine aminotransferase: serc (BUMPW106_CDS00283).
Dihydrolipoylprotein => Lipoylprotein. Dihydrolipoylprotein + NAD+ <=> Lipoylprotein + NADH + H+ (R03815, EC 1.8.1.4). Catalysed by dihydrolipoyl dehydrogenase: lpda (BUMPW106_CDS00388).
L-Serine => L-Tryptophan. L-Serine + Indoleglycerol phosphate <=> L-Tryptophan + D-Glyceraldehyde 3-phosphate + H2O (R02722, EC 4.2.1.20). Catalysed by tryptophan synthase alpha chain: trpa (BUMPW106_CDS00320); tryptophan synthase beta chain: trpb (BUMPW106_CDS00319).
2-Phospho-D-glycerate <=> 3-Phospho-D-glycerate (R01518, EC 5.4.2.11). Catalysed by 2,3-bisphosphoglycerate-dependent phosphoglycerate mutase: gpma (BUMPW106_CDS00292).

Modules complete in this genome
Threonine biosynthesis, aspartate => homoserine => threonine (M00018)
